L-lysine biosynthesis VI in an organism or community that the file does not name
Subsystem of GCA_001077535.2 (dienerlab/2026_strain_course), a genome-scale metabolic model of an organism or community that the file does not name. It holds 7 reactions and 10 genes.

- ATP + L-Aspartate <-> ADP + 4-Phospho-L-aspartate in the cytosol. ATP:L-aspartate 4-phosphotransferase (EC 2.7.2.4), encoded by CP011968_1_1261 or CP011968_1_1993. KEGG R00480; MetaNetX MNXR96085.
- Phosphate + NADP + L-Aspartate4-semialdehyde <-> H+ + NADPH + 4-Phospho-L-aspartate in the cytosol. L-Aspartate-4-semialdehyde:NADP+ oxidoreductase (phosphorylating) (EC 1.2.1.11), encoded by CP011968_1_3152. KEGG R02291; MetaNetX MNXR96039.
- Pyruvate + L-Aspartate4-semialdehyde -> H2O + H+ + (2S,4S)-4-Hydroxy-2,3,4,5-tetrahydrodipicolinate in the cytosol. L-Aspartate-4-semialdehyde hydro-lyase (adding pyruvate and cyclizing) (EC 4.3.3.7), encoded by CP011968_1_3151 or CP011968_1_3153 or CP011968_1_3555.
- H+ + NADH + (2S,4S)-4-Hydroxy-2,3,4,5-tetrahydrodipicolinate -> H2O + NAD + tetrahydrodipicolinate in the cytosol. 2,3,4,5-Tetrahydrodipicolinate:NAD+ oxidoreductase (EC 1.17.1.8), encoded by CP011968_1_3154 or CP011968_1_3157.
- H+ + NADPH + (2S,4S)-4-Hydroxy-2,3,4,5-tetrahydrodipicolinate -> H2O + NADP + tetrahydrodipicolinate in the cytosol. 2,3,4,5-Tetrahydrodipicolinate:NADP+ oxidoreductase (EC 1.17.1.8), encoded by CP011968_1_3154 or CP011968_1_3157.
- LL-2,6-Diaminopimelate <-> meso-2,6-Diaminopimelate in the cytosol. LL-2,6-Diaminoheptanedioate 2-epimerase (EC 5.1.1.7), encoded by CP011968_1_2549. KEGG R02735; MetaNetX MNXR97143.
- H+ + meso-2,6-Diaminopimelate -> CO2 + L-Lysine in the cytosol. meso-2,6-diaminoheptanedioate carboxy-lyase (L-lysine-forming) (EC 4.1.1.20), encoded by CP011968_1_1992. KEGG R00451; MetaNetX MNXR97141.